A KEGG organism pathway
Organism: Bifidobacterium animalis subsp. animalis ATCC 25527 (Prokaryotes > Bacteria > Actinomycetota > Bifidobacterium)
Derived from the reference map by orthology, which does not show that the pathway is active here.

Reactions
L-Glutamate => gamma-L-Glutamyl-L-cysteine. ATP + L-Glutamate + L-Cysteine <=> ADP + Orthophosphate + gamma-L-Glutamyl-L-cysteine (R00894, EC 6.3.2.2). Catalysed by glutamate---cysteine ligase: BANAN_06390.
Cys-Gly => Glycine + L-Cysteine. Cys-Gly + H2O <=> L-Cysteine + Glycine (R00899, EC 3.4.11.2). Catalysed by aminopeptidase N: BANAN_06470.
R-S-Cysteinylglycine => S-Substituted L-cysteine + Glycine. R-S-Cysteinylglycine + H2O <=> S-Substituted L-cysteine + Glycine (R04951, EC 3.4.11.2). Catalysed by aminopeptidase N: BANAN_06470.
NADP+ => NADPH. Isocitrate + NADP+ <=> 2-Oxoglutarate + CO2 + NADPH + H+ (R00267, EC 1.1.1.42). Catalysed by isocitrate dehydrogenase: BANAN_03785.
NADP+ => NADPH. 6-Phospho-D-gluconate + NADP+ <=> D-Ribulose 5-phosphate + CO2 + NADPH + H+ (R01528, EC 1.1.1.44). Catalysed by 6-phosphogluconate dehydrogenase: BANAN_05125.
NADP+ => NADPH. beta-D-Glucose 6-phosphate + NADP+ <=> D-Glucono-1,5-lactone 6-phosphate + NADPH + H+ (R02736, EC 1.1.1.363, 1.1.1.49). Catalysed by glucose-6-phosphate 1-dehydrogenase: BANAN_05110.

The pathway described above: Glutathione metabolism - Bifidobacterium animalis subsp. animalis ATCC 25527
KEGG pathway bni00480
Class: Metabolism > Metabolism of other amino acids
